Pathway: Glycine, serine and threonine metabolism - Streptomyces sp. Sge12
KEGG pathway stsg00260
Organism: Streptomyces sp. Sge12 (Prokaryotes > Bacteria > Actinomycetota > Streptomyces)
Projected from a reference pathway through KEGG orthologs, so not all of it need apply to this organism.
Only part of this genome's gene assignments is listed here.
Class: Metabolism > Amino acid metabolism

Serine is derived from 3-phospho-D-glycerate, an intermediate of glycolysis, and glycine is derived from serine. Threonine is an essential amino acid, which animals cannot synthesize. In bacteria and plants, threonine is derived from aspartate.

Reactions
- O-Phospho-L-homoserine => L-Threonine. O-Phospho-L-homoserine + H2O <=> L-Threonine + Orthophosphate (R01466, EC 4.2.3.1). Catalysed by threonine synthase: B6R96_11790.
